Phosphatidylcholine metabolism in Plasmodium falciparum 3D7
Subsystem of pfal_GII (Chenmengpin/computational-biology), a genome-scale metabolic model of Plasmodium falciparum 3D7. It holds 42 reactions and 11 genes.

reaction | equation | compartment | EC | gene rule | PMID
Choline kinase | ATP + Choline => ADP + Cholinephosphate + H+ | cytosol | 2.7.1.32 | CK | -
choline phosphate cytididyltransferase | Cholinephosphate + CTP + H+ => CDPcholine + Diphosphate | cytosol | 2.7.7.15 | CCT | -
choline phosphotransferase (C16:0, C16:0) | CDPcholine + diacylglycerol(plasmodium,C16:0,C16:0) => CMP + H+ + phosphatidylcholine(plasmodium,C16:0,C16:0) | cytosol | - | CEPT | -
phospholipase A2 (C16:0,C16:0) | H2O + phosphatidylcholine(plasmodium,C16:0,C16:0) => H+ + Hexadecanoate(n-C16:0) + lysophosphatidylcholine(plasmodium,C16:0) | cytosol | - | PATPL1 or PNPLA2 or PNPLA4 | -
choline phosphotransferase (C16:0, C18:1) | CDPcholine + diacylglycerol(plasmodium,C16:0,C18:1) => CMP + H+ + phosphatidylcholine(plasmodium,C16:0,C18:1) | cytosol | - | CEPT | -
phospholipase A2 (C16:0,C18:1) | H2O + phosphatidylcholine(plasmodium,C16:0,C18:1) => H+ + lysophosphatidylcholine(plasmodium,C16:0) + octadecenoate(n-C18:1) | cytosol | - | PATPL1 or PNPLA2 or PNPLA4 | -
choline phosphotransferase (C16:0, C18:2) | CDPcholine + diacylglycerol(plasmodium,C16:0,C18:2) => CMP + H+ + phosphatidylcholine(plasmodium,C16:0,C18:2) | cytosol | - | CEPT | -
phospholipase A2 (C16:0,C18:2) | H2O + phosphatidylcholine(plasmodium,C16:0,C18:2) => H+ + linoleicacid(allcisC18:2)n-6 + lysophosphatidylcholine(plasmodium,C16:0) | cytosol | - | PATPL1 or PNPLA2 or PNPLA4 | -
choline phosphotransferase (C18:1, C18:1) | CDPcholine + diacylglycerol(plasmodium,C18:1,C18:1) => CMP + H+ + phosphatidylcholine(plasmodium,C18:1,C18:1) | cytosol | - | CEPT | -
phospholipase A2 (C18:1,C18:1) | H2O + phosphatidylcholine(plasmodium,C18:1,C18:1) => H+ + lysophosphatidylcholine(plasmodium,C18:1) + octadecenoate(n-C18:1) | cytosol | - | PATPL1 or PNPLA2 or PNPLA4 | -
choline phosphotransferase (C18:1, C18:2) | CDPcholine + diacylglycerol(plasmodium,C18:1,C18:2) => CMP + H+ + phosphatidylcholine(plasmodium,C18:1,C18:2) | cytosol | - | CEPT | -
phospholipase A2 (C18:1,C18:2) | H2O + phosphatidylcholine(plasmodium,C18:1,C18:2) => H+ + linoleicacid(allcisC18:2)n-6 + lysophosphatidylcholine(plasmodium,C18:1) | cytosol | - | PATPL1 or PNPLA2 or PNPLA4 | -
choline phosphotransferase (C18:2, C18:2) | CDPcholine + diacylglycerol(plasmodium,C18:2,C18:2) => CMP + H+ + phosphatidylcholine(plasmodium,C18:2,C18:2) | cytosol | - | CEPT | -
phospholipase A2 (C18:2,C18:2) | H2O + phosphatidylcholine(plasmodium,C18:2,C18:2) => H+ + linoleicacid(allcisC18:2)n-6 + lysophosphatidylcholine(plasmodium,C18:2) | cytosol | - | PATPL1 or PNPLA2 or PNPLA4 | -
Phosphoethanolamine methyltransferase (golgi) | 3 S-Adenosyl-L-methionine + Ethanolaminephosphate => 3 S-Adenosyl-L-homocysteine + Cholinephosphate + 3 H+ | Golgi | - | PMT | -
Serine Decarboxylase | H+ + L-Serine => CO2 + Ethanolamine | cytosol | - | - | -
phospholipase A2 (C20:4,C20:4) | phosphatidylethanolamine(plasmodium,C20:4,C20:4) + H2O => arachidonicacid + H+ + lysophosphatidylethanolamine(plasmodium,C20:4) | cytosol | - | PATPL1 or PNPLA2 or PNPLA4 | -
triacylglycerol acylhydrolase (16:0/18:0/18:0) | 1-hexadecanoyl-2,3-dioctadecanoyl-sn-glycerol + H2O => diacylglycerol(plasmodium,C16:0,C18:0) + H+ + octadecanoate(n-C18:0) | cytosol | - | PNPLA3 or PF3D7_1427100 or PF3D7_1126600 | -
triacylglycerol acylhydrolase (18:0/18:1(9Z)/16:0) | Triacylglycerol(18:0/18:1(9Z)/16:0)or1-palmitoyl-2-stearoyl-3-oleoyl-glycerol + H2O => diacylglycerol(plasmodium,C18:0,C18:1) + H+ + Hexadecanoate(n-C16:0) | cytosol | - | PNPLA3 or PF3D7_1427100 or PF3D7_1126600 | -
1,2-diacyl-sn-glycerol acylhydrolase (C18:0, C18:1) | diacylglycerol(plasmodium,C18:0,C18:1) + H2O => 1-monoacylglycerol(18:0) + H+ + octadecenoate(n-C18:1) | cytosol | - | PNPLA3 or PF3D7_1427100 or PF3D7_1126600 | -
triacylglycerol acylhydrolase (18:1/18:2/18:2) | 1-(9Z-octadecenoyl)-2,3-di-(9Z,12Z-octadecadienoyl)-sn-glycerol + H2O => diacylglycerol(plasmodium,C18:1,C18:2) + H+ + linoleicacid(allcisC18:2)n-6 | cytosol | - | PNPLA3 or PF3D7_1427100 or PF3D7_1126600 | -
ethanolamine phosphotransferase (C18:1,C18:2) | CDPethanolamine + diacylglycerol(plasmodium,C18:1,C18:2) => CMP + H+ + phosphatidylethanolamine(plasmodium,C18:1,C18:2) | cytosol | - | CEPT | -
phosphatidylethanolamine phospholipase C (C18:1, C18:2) | H2O + phosphatidylethanolamine(plasmodium,C18:1,C18:2) => diacylglycerol(plasmodium,C18:1,C18:2) + Ethanolaminephosphate + H+ | cytosol | - | PI-PLC | -
phospholipase A2 (C18:1,C18:2) | H2O + phosphatidylethanolamine(plasmodium,C18:1,C18:2) => H+ + linoleicacid(allcisC18:2)n-6 + lysophosphatidylethanolamine(plasmodium,C18:1) | cytosol | - | PATPL1 or PNPLA2 or PNPLA4 | -
triacylglycerol acylhydrolase (18:1/18:2/18:2) | 1,2-dioctadecanoyl-3-(9Z-octadecenoyl)-sn-glycerol + H2O => diacylglycerol(plasmodium,C18:0,C18:0) + H+ + octadecenoate(n-C18:1) | cytosol | - | PNPLA3 or PF3D7_1427100 or PF3D7_1126600 | -
1,2-diacyl-sn-glycerol acylhydrolase (18:1,18:1) | diacylglycerol(plasmodium,C18:0,C18:2) + H2O => 1-monoacylglycerol(18:1) + H+ + octadecenoate(n-C18:1) | cytosol | - | PNPLA3 or PF3D7_1427100 or PF3D7_1126600 | -
ethanolamine phosphotransferase (C16:0,C16:0) | CDPethanolamine + diacylglycerol(plasmodium,C16:0,C16:0) => CMP + H+ + phosphatidylethanolamine(plasmodium,C16:0,C16:0) | cytosol | - | CEPT | -
phosphatidylethanolamine phospholipase C (C16:0, C16:0) | H2O + phosphatidylethanolamine(plasmodium,C16:0,C16:0) => diacylglycerol(plasmodium,C16:0,C16:0) + Ethanolaminephosphate + H+ | cytosol | - | PI-PLC | -
phospholipase A2 (C16:0,C16:0) | H2O + phosphatidylethanolamine(plasmodium,C16:0,C16:0) => H+ + Hexadecanoate(n-C16:0) + lysophosphatidylethanolamine(plasmodium,C16:0) | cytosol | - | PATPL1 or PNPLA2 or PNPLA4 | -
ethanolamine phosphotransferase (C16:0,C18:1) | CDPethanolamine + diacylglycerol(plasmodium,C16:0,C18:1) => CMP + H+ + phosphatidylethanolamine(plasmodium,C16:0,C18:1) | cytosol | - | CEPT | -
phosphatidylethanolamine phospholipase C (C16:0, C18:1) | H2O + phosphatidylethanolamine(plasmodium,C16:0,C18:1) => diacylglycerol(plasmodium,C16:0,C18:1) + Ethanolaminephosphate + H+ | cytosol | - | PI-PLC | -
1,2-diacyl-sn-glycerol acylhydrolase (C16:0, C18:1) | diacylglycerol(plasmodium,C16:0,C18:1) + H2O => 1-monoacylglycerol(16:0) + H+ + octadecenoate(n-C18:1) | cytosol | - | PNPLA3 or PF3D7_1427100 or PF3D7_1126600 | -
phospholipase A2 (C16:0,C18:1) | H2O + phosphatidylethanolamine(plasmodium,C16:0,C18:1) => H+ + lysophosphatidylethanolamine(plasmodium,C16:0) + octadecenoate(n-C18:1) | cytosol | - | PATPL1 or PNPLA2 or PNPLA4 | -
ethanolamine phosphotransferase (C16:0,C18:2) | CDPethanolamine + diacylglycerol(plasmodium,C16:0,C18:2) => CMP + H+ + phosphatidylethanolamine(plasmodium,C16:0,C18:2) | cytosol | - | CEPT | -
phosphatidylethanolamine phospholipase C (C16:0, C18:2) | H2O + phosphatidylethanolamine(plasmodium,C16:0,C18:2) => diacylglycerol(plasmodium,C16:0,C18:2) + Ethanolaminephosphate + H+ | cytosol | - | PI-PLC | -
phospholipase A2 (C16:0,C18:2) | H2O + phosphatidylethanolamine(plasmodium,C16:0,C18:2) => H+ + linoleicacid(allcisC18:2)n-6 + lysophosphatidylethanolamine(plasmodium,C16:0) | cytosol | - | PATPL1 or PNPLA2 or PNPLA4 | -
ethanolamine phosphotransferase (C18:1,C18:1) | CDPethanolamine + diacylglycerol(plasmodium,C18:1,C18:1) => CMP + H+ + phosphatidylethanolamine(plasmodium,C18:1,C18:1) | cytosol | - | CEPT | -
phosphatidylethanolamine phospholipase C (C18:1, C18:1) | H2O + phosphatidylethanolamine(plasmodium,C18:1,C18:1) => diacylglycerol(plasmodium,C18:1,C18:1) + Ethanolaminephosphate + H+ | cytosol | - | PI-PLC | -
phospholipase A2 (C18:1,C18:1) | H2O + phosphatidylethanolamine(plasmodium,C18:1,C18:1) => H+ + lysophosphatidylethanolamine(plasmodium,C18:1) + octadecenoate(n-C18:1) | cytosol | - | PATPL1 or PNPLA2 or PNPLA4 | -
ethanolamine phosphotransferase (C18:2,C18:2) | CDPethanolamine + diacylglycerol(plasmodium,C18:2,C18:2) => CMP + H+ + phosphatidylethanolamine(plasmodium,C18:2,C18:2) | cytosol | - | CEPT | -
phosphatidylethanolamine phospholipase C (C18:2, C18:2) | H2O + phosphatidylethanolamine(plasmodium,C18:2,C18:2) => diacylglycerol(plasmodium,C18:2,C18:2) + Ethanolaminephosphate + H+ | cytosol | - | PI-PLC | -
phospholipase A2 (C18:2,C18:2) | H2O + phosphatidylethanolamine(plasmodium,C18:2,C18:2) => H+ + linoleicacid(allcisC18:2)n-6 + lysophosphatidylethanolamine(plasmodium,C18:2) | cytosol | - | PATPL1 or PNPLA2 or PNPLA4 | -

Genes: CEPT, CCT, CK, PI-PLC, PMT, PATPL1, PNPLA2, PNPLA4, PNPLA3, PF3D7_1427100, PF3D7_1126600